Cardiolipin Biosynthesis CL(22:5(4Z,7Z,10Z,13Z,16Z)/22:6(4Z,7Z,10Z,13Z,16Z,19Z)/22:5(7Z,10Z,13Z,16Z,19Z)/16:1(9Z)) (SMP0072439, PW073455)

Organism: Mus musculus
Category: Metabolic

Summary:
Cardiolipin (CL) is an important component of the inner mitochondrial membrane where it constitutes about 20% of the total lipid composition. It is essential for the optimal function of numerous enzymes that are involved in mitochondrial energy metabolism (Wikipedia). Cardiolipin biosynthesis occurs mainly in the mitochondria, but there also exists an alternative synthesis route for CDP-diacylglycerol that takes place in the endoplasmic reticulum. This second route may supplement this pathway. All membrane-localized enzymes are coloured dark green in the image. First, dihydroxyacetone phosphate (or glycerone phosphate) from glycolysis is used by the cytosolic enzyme glycerol-3-phosphate dehydrogenase [NAD(+)] to synthesize sn-glycerol 3-phosphate. Second, the mitochondrial outer membrane enzyme glycerol-3-phosphate acyltransferase esterifies an acyl-group to the sn-1 position of sn-glycerol 3-phosphate to form 1-acyl-sn-glycerol 3-phosphate (lysophosphatidic acid or LPA). Third, the enzyme 1-acyl-sn-glycerol-3-phosphate acyltransferase converts LPA into phosphatidic acid (PA or 1,2-diacyl-sn-glycerol 3-phosphate) by esterifying an acyl-group to the sn-2 position of the glycerol backbone. PA is then transferred to the inner mitochondrial membrane to continue cardiolipin synthesis. Fourth, magnesium-dependent phosphatidate cytidylyltransferase catalyzes the conversion of PA into CDP-diacylglycerol. Fifth, CDP-diacylglycerol--glycerol-3-phosphate 3-phosphatidyltransferase synthesizes phosphatidylglycerophosphate (PGP). Sixth, phosphatidylglycerophosphatase and protein-tyrosine phosphatase dephosphorylates PGP to form phosphatidylglycerol (PG). Last, cardiolipin synthase catalyzes the synthesis of cardiolipin by transferring a phosphatidyl group from a second CDP-diacylglycerol to PG. It requires a divalent metal cation cofactor.

Proteins:
Glycerol-3-phosphate acyltransferase 1, mitochondrial (Gpam, Q61586); Phosphatidylglycerophosphatase and protein-tyrosine phosphatase 1 (Ptpmt1, Q66GT5); CDP-diacylglycerol--glycerol-3-phosphate 3-phosphatidyltransferase, mitochondrial (Pgs1, Q8BHF7); Phosphatidate cytidylyltransferase 2 (Cds2, Q99L43); 1-acyl-sn-glycerol-3-phosphate acyltransferase epsilon (Agpat5, Q9D1E8); Cardiolipin synthase (CMP-forming) (Crls1, Q80ZM8); Glycerol-3-phosphate dehydrogenase [NAD(+)], cytoplasmic (Gpd1, P13707)

Metabolites:
CDP-DG(22:5(4Z,7Z,10Z,13Z,16Z)/22:6(4Z,7Z,10Z,13Z,16Z,19Z)); CDP-DG(22:5(7Z,10Z,13Z,16Z,19Z)/16:1(9Z)); CL(22:5(4Z,7Z,10Z,13Z,16Z)/22:6(4Z,7Z,10Z,13Z,16Z,19Z)/22:5(7Z,10Z,13Z,16Z,19Z)/16:1(9Z)); Coenzyme A; Cytidine monophosphate; Cytidine triphosphate; Dihydroxyacetone phosphate; Docosahexaenoyl-CoA; Glycerol 3-phosphate; Hydrogen Ion; LPA(22:5(4Z,7Z,10Z,13Z,16Z)/0:0); NAD; NADH; Osbondoyl-CoA; PA(22:5(4Z,7Z,10Z,13Z,16Z)/22:6(4Z,7Z,10Z,13Z,16Z,19Z)); PG(22:5(4Z,7Z,10Z,13Z,16Z)/22:6(4Z,7Z,10Z,13Z,16Z,19Z)); PGP(22:5(4Z,7Z,10Z,13Z,16Z)/22:6(4Z,7Z,10Z,13Z,16Z,19Z)); Phosphate; Pyrophosphate; Water

Reactions and transport:
1. NADH + Dihydroxyacetone phosphate + Hydrogen Ion => NAD + Glycerol 3-phosphate; enzyme: Glycerol-3-phosphate dehydrogenase [NAD(+)], cytoplasmic (Gpd1)
2. Osbondoyl-CoA + Glycerol 3-phosphate => Coenzyme A + LPA(22:5(4Z,7Z,10Z,13Z,16Z)/0:0); enzyme: Glycerol-3-phosphate acyltransferase 1, mitochondrial (Gpam)
3. Docosahexaenoyl-CoA + LPA(22:5(4Z,7Z,10Z,13Z,16Z)/0:0) => Coenzyme A + PA(22:5(4Z,7Z,10Z,13Z,16Z)/22:6(4Z,7Z,10Z,13Z,16Z,19Z)); enzyme: 1-acyl-sn-glycerol-3-phosphate acyltransferase epsilon (Agpat5)
4. Transport: PA(22:5(4Z,7Z,10Z,13Z,16Z)/22:6(4Z,7Z,10Z,13Z,16Z,19Z)) [Mitochondrial Outer Membrane] => PA(22:5(4Z,7Z,10Z,13Z,16Z)/22:6(4Z,7Z,10Z,13Z,16Z,19Z)) [Mitochondrial Inner Membrane]
5. Cytidine triphosphate + PA(22:5(4Z,7Z,10Z,13Z,16Z)/22:6(4Z,7Z,10Z,13Z,16Z,19Z)) => Pyrophosphate + CDP-DG(22:5(4Z,7Z,10Z,13Z,16Z)/22:6(4Z,7Z,10Z,13Z,16Z,19Z)); enzyme: Phosphatidate cytidylyltransferase 2 (Cds2); EC 2.7.7.41
6. CDP-DG(22:5(4Z,7Z,10Z,13Z,16Z)/22:6(4Z,7Z,10Z,13Z,16Z,19Z)) + Glycerol 3-phosphate => Cytidine monophosphate + PGP(22:5(4Z,7Z,10Z,13Z,16Z)/22:6(4Z,7Z,10Z,13Z,16Z,19Z)); enzyme: CDP-diacylglycerol--glycerol-3-phosphate 3-phosphatidyltransferase, mitochondrial (Pgs1); EC 2.7.8.5
7. Water + PGP(22:5(4Z,7Z,10Z,13Z,16Z)/22:6(4Z,7Z,10Z,13Z,16Z,19Z)) => PG(22:5(4Z,7Z,10Z,13Z,16Z)/22:6(4Z,7Z,10Z,13Z,16Z,19Z)) + Phosphate; enzyme: Phosphatidylglycerophosphatase and protein-tyrosine phosphatase 1 (Ptpmt1)
8. PG(22:5(4Z,7Z,10Z,13Z,16Z)/22:6(4Z,7Z,10Z,13Z,16Z,19Z)) + CDP-DG(22:5(7Z,10Z,13Z,16Z,19Z)/16:1(9Z)) => Cytidine monophosphate + CL(22:5(4Z,7Z,10Z,13Z,16Z)/22:6(4Z,7Z,10Z,13Z,16Z,19Z)/22:5(7Z,10Z,13Z,16Z,19Z)/16:1(9Z)); enzyme: Cardiolipin synthase (CMP-forming) (Crls1)

Linked pathways:
Glycolysis via Dihydroxyacetone phosphate